One subsystem of Path2Models BMID000000141568, a genome-scale metabolic model of Gluconacetobacter diazotrophicus (strain ATCC 49037 / DSM 5601 / PAl5): 33 reactions and 45 genes.
The model assigns no subsystems; reactions are grouped by the KEGG pathway of their KEGG reaction, so a group may be only a fragment of its pathway. Arrows are two-way because the pipeline did not curate directions.

1. UDP-glucose 4-epimerase, EC 5.1.3.2
   UDP-D-glucose(2-) <-> UDP-alpha-D-galactose  (intracellular)
   Genes: GDI_0834 or MetaCyc_GJPS_845_MONOMER

2. UDP-glucose:alpha-D-galactose-1-phosphate uridylyltransferase, EC 2.7.7.12
   alpha-D-galactose 1-phosphate(2-) + UDP-D-glucose(2-) <-> alpha-D-glucose 1-phosphate(2-) + UDP-alpha-D-galactose  (intracellular)

3. alpha-D-Glucose 1-phosphate 1,6-phosphomutase, EC 5.4.2.10, 5.4.2.2, 5.4.2.5, 5.4.2.6, 5.4.2.8
   alpha-D-glucose 6-phosphate(2-) <-> alpha-D-glucose 1-phosphate(2-)  (intracellular)
   Genes: GDI_3137 or MetaCyc_GJPS_3191_MONOMER

4. UTP:alpha-D-glucose-1-phosphate uridylyltransferase, EC 2.7.7.9
   H(+) + diphosphate(3-) + UDP-D-glucose(2-) <-> H(+) + UTP (3-) + alpha-D-glucose 1-phosphate(2-)  (intracellular)
   Genes: GDI_1898 or MetaCyc_GJPS_636_MONOMER or MetaCyc_GJPS_1935_MONOMER

5. ATP:alpha-D-glucose-1-phosphate adenylyltransferase, EC 2.7.7.27
   H(+) + ATP + alpha-D-glucose 1-phosphate(2-) <-> diphosphate(3-) + ADP-D-glucose  (intracellular)

6. GTP:alpha-D-mannose-1-phosphate guanylyltransferase, EC 2.7.7.13
   H(+) + GTP + alpha-D-mannose 1-phosphate(2-) <-> diphosphate(3-) + GDP-alpha-D-mannose  (intracellular)
   Genes: GDI_0835 or MetaCyc_GJPS_846_MONOMER

7. GDP:D-mannose-1-phosphate guanylyltransferase, EC 2.7.7.22
   H(+) + GDP-alpha-D-mannose + phosphate <-> H(+) + GDP(2-) + alpha-D-mannose 1-phosphate(2-)  (intracellular)
   Genes: GDI_0835 or MetaCyc_GJPS_846_MONOMER

8. D-mannose 6-phosphate 1,6-phosphomutase, EC 5.4.2.8
   alpha-D-mannose 1-phosphate(2-) <-> D-mannopyranose 6-phosphate(2-)  (intracellular)
   Genes: GDI_1899 or GDI_3141 or MetaCyc_GJPS_1936_MONOMER or MetaCyc_GJPS_3195_MONOMER

9. Protein-N(pai)-phosphohistidine:sugar N(pai)-phosphotransferase, EC 2.7.1.69
   2 H(+) + D-mannopyranose 6-phosphate(2-) + Protein histidine <-> D-mannopyranose + Protein N(pi)-phospho-L-histidine  (intracellular)
   Genes: GDI_1188

10. ATP:D-mannose 6-phosphotransferase, EC 2.7.1.1, 2.7.1.7
   H(+) + D-mannopyranose 6-phosphate(2-) + ADP <-> D-mannopyranose + ATP  (intracellular)
   Genes: GDI_1188

11. D-mannose-6-phosphate aldose-ketose-isomerase, EC 5.3.1.8
   beta-D-fructofuranose 6-phosphate(2-) <-> D-mannopyranose 6-phosphate(2-)  (intracellular)
   Genes: GDI_1134 or MetaCyc_GJPS_1152_MONOMER

12. UTP:N-acetyl-alpha-D-glucosamine-1-phosphate uridylyltransferase, EC 2.7.7.23
   H(+) + diphosphate(3-) + UDP-N-acetyl-alpha-D-glucosamine(2-) <-> H(+) + UTP (3-) + N-acetyl-alpha-D-glucosamine 1-phosphate(2-)  (intracellular)
   Genes: GDI_1777 or MetaCyc_GJPS_1810_MONOMER

13. Acetyl-CoA:D-glucosamine-1-phosphate N-acetyltransferase, EC 2.3.1.157
   H(+) + CoA + N-acetyl-alpha-D-glucosamine 1-phosphate(2-) <-> acetyl-CoA(4-) + alpha-D-glucosamine 1-phosphate(1-)  (intracellular)
   Genes: GDI_1777 or MetaCyc_GJPS_1810_MONOMER

14. acetyl-CoA:D-glucosamine-6-phosphate N-acetyltransferase, EC 2.3.1.4
   H(+) + CoA + N-acetyl-D-glucosamine 6-phosphate <-> acetyl-CoA(4-) + 2-ammonio-2-deoxy-D-glucopyranose 6-phosphate(1-)  (intracellular)
   Genes: GDI_2579

15. L-glutamine:D-fructose-6-phosphate isomerase (deaminating), EC 2.6.1.16
   L-glutamine zwitterion + beta-D-fructofuranose 6-phosphate(2-) <-> 2-ammonio-2-deoxy-D-glucopyranose 6-phosphate(1-) + L-glutamate  (intracellular)
   Genes: GDI_1778 or GDI_2042 or MetaCyc_GJPS_1811_MONOMER

16. N-Acetyl-D-glucosamine-6-phosphate amidohydrolase, EC 3.5.1.25
   H2O + N-acetyl-D-glucosamine 6-phosphate <-> acetate + 2-ammonio-2-deoxy-D-glucopyranose 6-phosphate(1-)  (intracellular)
   Genes: GDI_2579 or MetaCyc_GJPS_2620_MONOMER

17. D-Glucosamine 1-phosphate 1,6-phosphomutase, EC 5.4.2.10, 5.4.2.2
   alpha-D-glucosamine 1-phosphate(1-) <-> 2-ammonio-2-deoxy-D-glucopyranose 6-phosphate(1-)  (intracellular)
   Genes: GDI_0812 or MetaCyc_GJPS_823_MONOMER

18. D-glucosamine-6-phosphate aminohydrolase (ketol isomerizing), EC 3.5.99.6
   H2O + 2-ammonio-2-deoxy-D-glucopyranose 6-phosphate(1-) <-> NH4(+) + beta-D-fructofuranose 6-phosphate(2-)  (intracellular)
   Genes: GDI_2042 or GDI_1778 or MetaCyc_GJPS_298_MONOMER

19. alpha-D-Glucose 6-phosphate ketol-isomerase, EC 5.3.1.9
   beta-D-fructofuranose 6-phosphate(2-) <-> alpha-D-glucose 6-phosphate(2-)  (intracellular)
   Genes: GDI_0286

20. ATP:alpha-D-glucose 6-phosphotransferase, EC 2.7.1.1, 2.7.1.2
   H(+) + alpha-D-glucose 6-phosphate(2-) + ADP <-> ATP + alpha-D-glucose  (intracellular)
   Genes: GDI_1760

21. Polyphosphate:D-glucose 6-phosphotransferase, EC 2.7.1.63
   an oligophosphate + alpha-D-glucose <-> an oligophosphate + alpha-D-glucose 6-phosphate(2-)  (intracellular)
   Genes: GDI_1760

22. ATP:D-fructose 6-phosphotransferase, EC 2.7.1.1, 2.7.1.4
   H(+) + ADP + beta-D-fructofuranose 6-phosphate(2-) <-> beta-D-fructofuranose + ATP  (intracellular)
   Genes: GDI_1864 or MetaCyc_GJPS_1898_MONOMER

23. R07659, EC 2.6.1.87
   UDP-4-amino-4-deoxy-beta-L-arabinose + 2-oxoglutarate <-> UDP-beta-L-threo-pentopyranos-4-ulose(2-) + L-glutamate  (intracellular)
   Genes: MetaCyc_GJPS_2060_MONOMER

24. R07658, EC 1.1.1.305
   NAD(+) + UDP-alpha-D-glucuronate(3-) <-> NADH(2-) + CO(2) + UDP-beta-L-threo-pentopyranos-4-ulose(2-)  (intracellular)

25. UDP-glucose:NAD+ 6-oxidoreductase, EC 1.1.1.22
   H2O + UDP-D-glucose(2-) + 2 NAD(+) <-> 3 H(+) + 2 NADH(2-) + UDP-alpha-D-glucuronate(3-)  (intracellular)
   Genes: GDI_1140 or GDI_2545 or MetaCyc_GJPS_1158_MONOMER or MetaCyc_GJPS_2586_MONOMER

26. UDP-N-acetylmuramate:NADP+ oxidoreductase, EC 1.1.1.158
   H(+) + NADH(2-) + UDP-N-acetyl-3-O-(1-carboxylatovinyl)-alpha-D-glucosamine <-> UDP-N-acetyl-alpha-D-muramate + NAD(+)  (intracellular)
   Genes: GDI_3193

27. UDP-N-acetylmuramate:NADP+ oxidoreductase, EC 1.1.1.158
   H(+) + UDP-N-acetyl-3-O-(1-carboxylatovinyl)-alpha-D-glucosamine + NADPH <-> NADP(+) + UDP-N-acetyl-alpha-D-muramate  (intracellular)
   Genes: GDI_3193 or MetaCyc_GJPS_3248_MONOMER

28. UDP-glucuronate 4-epimerase, EC 5.1.3.6
   UDP-alpha-D-galacturonate <-> UDP-alpha-D-glucuronate(3-)  (intracellular)
   Genes: GDI_2522

29. UDP-glucuronate 5'-epimerase, EC 5.1.3.12
   UDP-alpha-D-glucuronate(3-) <-> UDP-L-iduronate(3-)  (intracellular)
   Genes: MetaCyc_GJPS_2563_MONOMER

30. Phosphoenolpyruvate:UDP-N-acetyl-D-glucosamine 1-carboxyvinyl-transferase, EC 2.5.1.7
   UDP-N-acetyl-alpha-D-glucosamine(2-) + phosphoenolpyruvate <-> UDP-N-acetyl-3-O-(1-carboxylatovinyl)-alpha-D-glucosamine + phosphate  (intracellular)
   Genes: GDI_1442 or MetaCyc_GJPS_1466_MONOMER

31. N-acetylmuramate 6-phosphate hydro-lyase (N-acetyl-D-glucosamine 6-phosphate forming), EC 4.2.1.126
   (R)-lactate + N-acetyl-D-glucosamine 6-phosphate <-> N-acetyl-beta-muramate 6-phosphate + H2O  (intracellular)
   Genes: GDI_3219 or MetaCyc_GJPS_3275_MONOMER

32. chitobiose N-acetylglucosaminohydrolase, EC 3.2.1.52
   N,N'-diacetylchitobiose + H2O <-> 2 N-acetyl-D-glucosamine  (intracellular)
   Genes: GDI_0606 or MetaCyc_GJPS_614_MONOMER

33. R07660, EC 2.1.2.13
   H(+) + UDP-4-deoxy-4-formamido-beta-L-arabinose + (6S)-5,6,7,8-tetrahydrofolate <-> UDP-4-amino-4-deoxy-beta-L-arabinose + 10-formyltetrahydrofolate(2-)  (intracellular)

Genes: GDI_0286, GDI_3137, MetaCyc_GJPS_3191_MONOMER, GDI_1760, GDI_1898, MetaCyc_GJPS_636_MONOMER, MetaCyc_GJPS_1935_MONOMER, GDI_1140, GDI_2545, MetaCyc_GJPS_1158_MONOMER, MetaCyc_GJPS_2586_MONOMER, GDI_1188, GDI_1864, MetaCyc_GJPS_1898_MONOMER, GDI_1134, MetaCyc_GJPS_1152_MONOMER, GDI_1899, GDI_3141, MetaCyc_GJPS_1936_MONOMER, MetaCyc_GJPS_3195_MONOMER, GDI_0835, MetaCyc_GJPS_846_MONOMER, GDI_0834, MetaCyc_GJPS_845_MONOMER, GDI_1778, GDI_2042, MetaCyc_GJPS_1811_MONOMER, GDI_2522, GDI_1777, MetaCyc_GJPS_1810_MONOMER, GDI_2579, MetaCyc_GJPS_2620_MONOMER, GDI_0812, MetaCyc_GJPS_823_MONOMER, MetaCyc_GJPS_298_MONOMER, GDI_1442, MetaCyc_GJPS_1466_MONOMER, GDI_3193, MetaCyc_GJPS_3248_MONOMER, GDI_3219, MetaCyc_GJPS_3275_MONOMER, GDI_0606, MetaCyc_GJPS_614_MONOMER, MetaCyc_GJPS_2563_MONOMER, MetaCyc_GJPS_2060_MONOMER

Subsystem: Amino sugar and nucleotide sugar metabolism